One subsystem of AGORA2 Escherichia coli 8 0566, a genome-scale metabolic model of Escherichia coli 8 0566, version 2.01: 206 reactions and 72 genes (part 1 of 2).

1. 2-Acyl-1-(1-alkenyl)-sn-glycero-3-phosphate hydrolase
   2-Acyl-1-(1-Alkenyl)-Sn-Glycero-3-Phosphate + H2O <-> 1-Alkenyl-2-acylglycerol + 2 H+ + phosphate  (cytosol)
   Genes: WP_001373522.1

2. CDPcholine:1-alkenyl-2-acylglycerol cholinephosphotransferase
   1-Alkenyl-2-acylglycerol + CDPcholine <-> Choline plasmalogen + CMP + H+  (cytosol)
   Genes: WP_001373592.1

3. Acetyl-CoA:1-alkyl-sn-glycero-3-phosphate 2-O-acetyltransferase
   1-alkyl-sn-glycerol 3-phosphate(1-) + Acetyl-CoA + H+ <-> 2-Acetyl-1-alkyl-sn-glycero-3-phosphate + CoA  (cytosol)
   Genes: WP_000989419.1 or BE82_RS13285

4. 14-methyl-hexa-decanoyl-ACP[acyl-carrier-protein] transferase, EC 2.3.1.180
   14-methyl-hexa-decanoyl-ACP + CoA <-> acyl carrier protein + fa12coa,Anteiso-C17:0 CoA Anteisoheptadecanoyl-CoA  (cytosol)
   Genes: BE82_RS16190

5. 2-methylbutanoyl-CoA[acyl-carrier-protein] transferase, EC 2.3.1.180
   2-methylbutanoyl-CoA(4-) + acyl carrier protein <-> 2-methylbutanoyl-ACP,2-methylbutyryl-ACP + CoA  (cytosol)
   Genes: BE82_RS16190

6. 12-methyl-tetra-decanoyl-ACP[acyl-carrier-protein] transferase, EC 2.3.1.180
   12-methyl-tetra-decanoyl-ACP + CoA <-> acyl carrier protein + fa4coa,Anteiso-C15:0 CoA Anteisopentadecanoyl-CoA  (cytosol)
   Genes: BE82_RS16190

7. 2-methylpropionyl-CoA[acyl-carrier-protein] transferase, EC 2.3.1.180
   acyl carrier protein + isobutyryl-CoA(4-) <-> 2-methylpropionyl-ACP,isobutyryl-ACP + CoA  (cytosol)
   Genes: BE82_RS16190

8. 14-methyl-pentadecanoyl-ACP[acyl-carrier-protein] transferase, EC 2.3.1.180
   14-methyl-pentadecanoyl-ACP + CoA <-> acyl carrier protein + fa6coa,Iso-C16:0 CoA Isohexadecanoyl-CoA  (cytosol)
   Genes: BE82_RS16190

9. 15-methyl-hexa-decanoyl-ACP[acyl-carrier-protein] transferase, EC 2.3.1.180
   15-methyl-hexa-decanoyl-ACP + CoA <-> acyl carrier protein + fa11coa, Iso-C17:0 CoA Isoheptadecanoyl-CoA  (cytosol)
   Genes: BE82_RS16190

10. 13-methyl-tetra-decanoyl-ACP[acyl-carrier-protein] transferase, EC 2.3.1.180
   13-methyl-tetra-decanoyl-ACP + CoA <-> acyl carrier protein + fa3coa,Iso-C15:0 CoA Isopentadecanoyl-CoA  (cytosol)
   Genes: BE82_RS16190

11. 12-methyl-tridecanoyl-ACP[acyl-carrier-protein] transferase, EC 2.3.1.180
   12-methyl-tridecanoyl-ACP + CoA <-> acyl carrier protein + fa1coa,Iso-C14:0 CoA Isotetradecanoyl-CoA  (cytosol)
   Genes: BE82_RS16190

12. 3-methylbutanoyl-CoA[acyl-carrier-protein] transferase, EC 2.3.1.180
   acyl carrier protein + Isovaleryl-CoA <-> 3-methylbutanoyl-ACP,isovaleryl-ACP + CoA  (cytosol)
   Genes: BE82_RS16190

13. hexadecanoyl-ACP[acyl-carrier-protein] transferase, EC 2.3.1.180
   CoA + Palmitoyl-ACP (n-C16:0ACP) <-> acyl carrier protein + Palmitoyl-CoA (n-C16:0CoA)  (cytosol)
   Genes: BE82_RS16190

14. stearyl-ACP[acyl-carrier-protein] transferase, EC 2.3.1.180
   CoA + Octadecanoyl-ACP (n-C18:0ACP) <-> acyl carrier protein + Stearoyl-CoA (n-C18:0CoA)  (cytosol)
   Genes: BE82_RS16190

15. tetradecanoyl-ACP[acyl-carrier-protein] transferase, EC 2.3.1.180
   CoA + Myristoyl-ACP (n-C14:0ACP) <-> acyl carrier protein + Tetradecanoyl-CoA (n-C14:0CoA)  (cytosol)
   Genes: BE82_RS16190

16. myristoyl-1-acylglycerol-3-phosphate O-acyltransferase, EC 2.3.1.51
   1-tetradecanoyl-sn-glycerol 3-phosphate + Tetradecanoyl-CoA (n-C14:0CoA) -> CoA + 1,2-ditetradecanoyl-sn-glycerol 3-phosphate  (cytosol)
   Genes: WP_000965722.1 or BE82_RS06770

17. CDP-diacylglycerol synthetase (n-C14:0), EC 2.7.7.41
   CTP + H+ + 1,2-ditetradecanoyl-sn-glycerol 3-phosphate -> CDP-1,2-ditetradecanoylglycerol + Diphosphate  (cytosol)
   Genes: BE82_RS20475 or WP_000922446.1 or BE82_RS14605

18. CDP-Diacylglycerol pyrophostatase (n-C14:0), EC 3.6.1.26
   CDP-1,2-ditetradecanoylglycerol + H2O -> CMP + 2 H+ + 1,2-ditetradecanoyl-sn-glycerol 3-phosphate  (cytosol)
   Genes: WP_001326656.1 or BE82_RS02345

19. Phosphatidylglycerol synthase (n-C14:0), EC 2.7.8.5
   CDP-1,2-ditetradecanoylglycerol + Glycerol 3-phosphate -> CMP + H+ + Phosphatidylglycerophosphate (ditetradecanoyl, n-C14:0)  (cytosol)
   Genes: BE82_RS12485 or BE82_RS14610 or WP_001160187.1

20. phosphatidylglycerol phosphate phosphatase (n-C14:0), EC 3.1.3.27
   H2O + Phosphatidylglycerophosphate (ditetradecanoyl, n-C14:0) -> Phosphatidylglycerol (ditetradecanoyl, n-C14:0) + phosphate  (cytosol)
   Genes: (BE82_RS19385 or WP_000154044.1) or (WP_001256538.1 or BE82_RS15080)

21. myristoyl-cardiolipin synthase, EC 2.7.8.-
   2 Phosphatidylglycerol (ditetradecanoyl, n-C14:0) <-> cardiolipin (tetratetradecanoyl, n-C14:0) + Glycerol  (cytosol)
   Genes: BE82_RS17625 or BE82_RS15470

22. palmitoyl-cardiolipin synthase, EC 2.7.8.-
   2 Phosphatidylglycerol (dihexadecanoyl, n-C16:0) <-> cardiolipin (tetrahexadecanoyl, n-C16:0) + Glycerol  (cytosol)
   Genes: BE82_RS17625 or BE82_RS15470

23. stearoyl-cardiolipin synthase, EC 2.7.8.-
   2 Phosphatidylglycerol (dioctadecanoyl, n-C18:0) <-> cardiolipin (tetraoctadecanoyl, n-C18:0) + Glycerol  (cytosol)
   Genes: BE82_RS15470 or BE82_RS17625

24. anteisopentadecanoyl-cardiolipin synthase, EC 2.7.8.-
   2 Phosphatidylglycerol (12-methyl-tetradecanoyl, anteiso-C15) <-> cardiolipin (12-methyl-tetradecanoyl, anteiso-C15) + Glycerol  (cytosol)
   Genes: BE82_RS17625 or BE82_RS15470

25. anteisoheptadecanoyl-cardiolipin synthase, EC 2.7.8.-
   2 Phosphatidylglycerol (14-methyl-hexadecanoyl, anteiso-C17) <-> cardiolipin (14-methyl-hexadecanoyl, anteiso-C17) + Glycerol  (cytosol)
   Genes: BE82_RS15470 or BE82_RS17625

26. isotetradecanoyl-cardiolipin synthase, EC 2.7.8.-
   2 Phosphatidylglycerol (12-methyltridecanoyl, iso-C14) <-> cardiolipin (12-methyl-tridecanoyl, iso-C14) + Glycerol  (cytosol)
   Genes: BE82_RS17625 or BE82_RS15470

27. isopentadecanoyl-cardiolipin synthase, EC 2.7.8.-
   2 Phosphatidylglycerol (13-methyltetradecanoyl, iso-C15) <-> cardiolipin (13-methyl-tetradecanoyl, iso-C15) + Glycerol  (cytosol)
   Genes: BE82_RS15470 or BE82_RS17625

28. isohexadecanoyl-cardiolipin synthase, EC 2.7.8.-
   2 Phosphatidylglycerol (14-methylpentadecanoyl, iso-C16) <-> cardiolipin (14-methyl-pentadecanoyl, iso-C16) + Glycerol  (cytosol)
   Genes: BE82_RS17625 or BE82_RS15470

29. isoheptadecanoyl-cardiolipin synthase, EC 2.7.8.-
   2 Phosphatidylglycerol (15-methyl-hexadecanoyl, iso-C17) <-> cardiolipin (15-methyl-hexadecanoyl, iso-C17) + Glycerol  (cytosol)
   Genes: BE82_RS15470 or BE82_RS17625

30. Glycerol dehydrogenase, EC 1.1.1.6
   Glycerol + NAD+ -> glycerone + H+ + NADH  (cytosol)
   Genes: (BE82_RS02205 or WP_000374004.1 or BE82_RS18510) or (BE82_RS18510 or WP_000374004.1 or BE82_RS02205)

31. Glycerol Kinase, EC 2.7.1.30
   ATP + Glycerol -> ADP + Glycerol 3-phosphate + H+  (cytosol)
   Genes: BE82_RS02305 or WP_000136788.1

32. glycerol-3-phosphate acyltransferase (C12:0), EC 2.3.1.15
   Dodecanoyl-ACP (n-C12:0ACP) + Glycerol 3-phosphate -> 1-acyl-sn-glycerol 3-phosphate(2-) + acyl carrier protein  (cytosol)
   Genes: (BE82_RS01775 or WP_001272796.1) or (BE82_RS06585 and BE82_RS16200)

33. 1-tetradecanoyl-sn-glycerol 3-phosphate O-acyltransferase (n-C12:0), EC 2.3.1.51
   1-acyl-sn-glycerol 3-phosphate(2-) + Dodecanoyl-ACP (n-C12:0ACP) -> acyl carrier protein + 1,2-didodecanoyl-sn-glycerol 3-phosphate  (cytosol)
   Genes: BE82_RS06770 or WP_000965722.1

34. CDP-diacylglycerol synthetase (n-C12:0), EC 2.7.7.41
   CTP + H+ + 1,2-didodecanoyl-sn-glycerol 3-phosphate -> CDP-1,2-didodecanoylglycerol + Diphosphate  (cytosol)
   Genes: BE82_RS14605 or WP_000922446.1 or BE82_RS20475

35. CDP-Diacylglycerol pyrophostatase (n-C12:0), EC 3.6.1.26
   CDP-1,2-didodecanoylglycerol + H2O -> CMP + 2 H+ + 1,2-didodecanoyl-sn-glycerol 3-phosphate  (cytosol)
   Genes: BE82_RS02345 or WP_001326656.1

36. Phosphatidylglycerol synthase (n-C12:0), EC 2.7.8.5
   CDP-1,2-didodecanoylglycerol + Glycerol 3-phosphate -> CMP + H+ + Phosphatidylglycerophosphate (didodecanoyl, n-C12:0)  (cytosol)
   Genes: BE82_RS12485 or BE82_RS14610 or WP_001160187.1

37. phosphatidylglycerol phosphate phosphatase (n-C14:0), EC 3.1.3.27
   H2O + Phosphatidylglycerophosphate (didodecanoyl, n-C12:0) -> Phosphatidylglycerol (didodecanoyl, n-C12:0) + phosphate  (cytosol)
   Genes: (WP_000154044.1 or BE82_RS19385) or (BE82_RS15080 or WP_001256538.1)

38. Phosphatidylserine syntase (n-C12:0), EC 2.7.8.8
   CDP-1,2-didodecanoylglycerol + L-serine -> CMP + H+ + phosphatidylserine (didodecanoyl, n-C12:0)  (cytosol)
   Genes: BE82_RS08970

39. Phosphatidylserine decarboxylase (n-C12:0), EC 4.1.1.65
   H+ + phosphatidylserine (didodecanoyl, n-C12:0) -> CO2 + phosphatidylethanolamine (didodecanoyl, n-C12:0)  (cytosol)
   Genes: BE82_RS01170

40. Lysophospholipase L1 (2-acylglycerophosphotidate, n-C12:0), EC 3.1.1.5
   1-acyl-sn-glycerol 3-phosphate(2-) + H2O -> laurate + Glycerol 3-phosphate + H+  (cytosol)
   Genes: BE82_RS02775 or WP_000487670.1

41. glycerol-3-phosphate acyltransferase (C14:0), EC 2.3.1.15
   Glycerol 3-phosphate + Myristoyl-ACP (n-C14:0ACP) -> 1-tetradecanoyl-sn-glycerol 3-phosphate + acyl carrier protein  (cytosol)
   Genes: (WP_001272796.1 or BE82_RS01775) or (BE82_RS06585 and BE82_RS16200)

42. 1-tetradecanoyl-sn-glycerol 3-phosphate O-acyltransferase (n-C14:0), EC 2.3.1.51
   1-tetradecanoyl-sn-glycerol 3-phosphate + Myristoyl-ACP (n-C14:0ACP) -> acyl carrier protein + 1,2-ditetradecanoyl-sn-glycerol 3-phosphate  (cytosol)
   Genes: WP_000965722.1 or BE82_RS06770

43. Lysophospholipase L1 (2-acylglycerophosphotidate, n-C14:0), EC 3.1.1.5
   1-tetradecanoyl-sn-glycerol 3-phosphate + H2O -> Glycerol 3-phosphate + H+ + tetradecanoate (n-C14:0)  (cytosol)
   Genes: BE82_RS02775 or WP_000487670.1

44. glycerol-3-phosphate acyltransferase (C14:1), EC 2.3.1.15
   Glycerol 3-phosphate + cis-tetradec-7-enoyl-[acyl-carrier protein] (n-C14:1) -> 1-tetradec-7-enoyl-sn-glycerol 3-phosphate + acyl carrier protein  (cytosol)
   Genes: (BE82_RS01775 or WP_001272796.1) or (BE82_RS06585 and BE82_RS16200)

45. 1-tetradec-7-enoyl-sn-glycerol 3-phosphate O-acyltransferase (n-C14:1), EC 2.3.1.51
   1-tetradec-7-enoyl-sn-glycerol 3-phosphate + cis-tetradec-7-enoyl-[acyl-carrier protein] (n-C14:1) -> acyl carrier protein + 1,2-ditetradec-7-enoyl-sn-glycerol 3-phosphate  (cytosol)
   Genes: BE82_RS06770 or WP_000965722.1

46. CDP-diacylglycerol synthetase (n-C14:1), EC 2.7.7.41
   CTP + H+ + 1,2-ditetradec-7-enoyl-sn-glycerol 3-phosphate -> CDP-1,2-ditetradec-7-enoylglycerol + Diphosphate  (cytosol)
   Genes: BE82_RS20475 or BE82_RS14605 or WP_000922446.1

47. CDP-Diacylglycerol pyrophostatase (n-C14:1), EC 3.6.1.26
   CDP-1,2-ditetradec-7-enoylglycerol + H2O -> CMP + 2 H+ + 1,2-ditetradec-7-enoyl-sn-glycerol 3-phosphate  (cytosol)
   Genes: BE82_RS02345 or WP_001326656.1

48. Phosphatidylglycerol synthase (n-C14:1), EC 2.7.8.5
   CDP-1,2-ditetradec-7-enoylglycerol + Glycerol 3-phosphate -> CMP + H+ + Phosphatidylglycerophosphate (ditetradec-7-enoyl, n-C14:1)  (cytosol)
   Genes: WP_001160187.1 or BE82_RS14610 or BE82_RS12485

49. phosphatidylglycerol phosphate phosphatase (n-C14:1), EC 3.1.3.27
   H2O + Phosphatidylglycerophosphate (ditetradec-7-enoyl, n-C14:1) -> Phosphatidylglycerol (ditetradec-7-enoyl, n-C14:1) + phosphate  (cytosol)
   Genes: (BE82_RS19385 or WP_000154044.1) or (WP_001256538.1 or BE82_RS15080)

50. Phosphatidylserine syntase (n-C14:1), EC 2.7.8.8
   CDP-1,2-ditetradec-7-enoylglycerol + L-serine -> CMP + H+ + phosphatidylserine (ditetradec-7-enoyl, n-C14:1)  (cytosol)
   Genes: BE82_RS08970

51. Phosphatidylserine decarboxylase (n-C14:1), EC 4.1.1.65
   H+ + phosphatidylserine (ditetradec-7-enoyl, n-C14:1) -> CO2 + phosphatidylethanolamine (ditetradec-7-enoyl, n-C14:1)  (cytosol)
   Genes: BE82_RS01170

52. Lysophospholipase L1 (2-acylglycerophosphotidate, n-C14:1), EC 3.1.1.5
   1-tetradec-7-enoyl-sn-glycerol 3-phosphate + H2O -> Glycerol 3-phosphate + H+ + tetradecenoate (n-C14:1)  (cytosol)
   Genes: WP_000487670.1 or BE82_RS02775

53. glycerol-3-phosphate acyltransferase (C16:0), EC 2.3.1.15
   Glycerol 3-phosphate + Palmitoyl-ACP (n-C16:0ACP) -> 1-hexadecanoyl-sn-glycerol 3-phosphate + acyl carrier protein  (cytosol)
   Genes: (WP_001272796.1 or BE82_RS01775) or (BE82_RS06585 and BE82_RS16200)

54. palmitoyl-1-acylglycerol-3-phosphate O-acyltransferase, EC 2.3.1.51
   1-hexadecanoyl-sn-glycerol 3-phosphate + Palmitoyl-CoA (n-C16:0CoA) -> CoA + 1,2-dihexadecanoyl-sn-glycerol 3-phosphate  (cytosol)
   Genes: BE82_RS06770 or WP_000965722.1

55. CDP-diacylglycerol synthetase (n-C16:0), EC 2.7.7.41
   CTP + H+ + 1,2-dihexadecanoyl-sn-glycerol 3-phosphate -> CDP-1,2-dihexadecanoylglycerol + Diphosphate  (cytosol)
   Genes: WP_000922446.1 or BE82_RS14605 or BE82_RS20475

56. CDP-Diacylglycerol pyrophostatase (n-C16:0), EC 3.6.1.26
   CDP-1,2-dihexadecanoylglycerol + H2O -> CMP + 2 H+ + 1,2-dihexadecanoyl-sn-glycerol 3-phosphate  (cytosol)
   Genes: BE82_RS02345 or WP_001326656.1

57. Phosphatidylglycerol synthase (n-C16:0), EC 2.7.8.5
   CDP-1,2-dihexadecanoylglycerol + Glycerol 3-phosphate -> CMP + H+ + Phosphatidylglycerophosphate (dihexadecanoyl, n-C16:0)  (cytosol)
   Genes: BE82_RS12485 or BE82_RS14610 or WP_001160187.1

58. phosphatidylglycerol phosphate phosphatase (n-C16:0), EC 3.1.3.27
   H2O + Phosphatidylglycerophosphate (dihexadecanoyl, n-C16:0) -> Phosphatidylglycerol (dihexadecanoyl, n-C16:0) + phosphate  (cytosol)
   Genes: (BE82_RS19385 or WP_000154044.1) or (BE82_RS15080 or WP_001256538.1)

59. Phosphatidylserine syntase (n-C16:0), EC 2.7.8.8
   CDP-1,2-dihexadecanoylglycerol + L-serine -> CMP + H+ + phosphatidylserine (dihexadecanoyl, n-C16:0)  (cytosol)
   Genes: BE82_RS08970

60. Phosphatidylserine decarboxylase (n-C16:0), EC 4.1.1.65
   H+ + phosphatidylserine (dihexadecanoyl, n-C16:0) -> CO2 + phosphatidylethanolamine (dihexadecanoyl, n-C16:0)  (cytosol)
   Genes: BE82_RS01170

61. 1-hexadecanoyl-sn-glycerol 3-phosphate O-acyltransferase (n-C16:0), EC 2.3.1.51
   1-hexadecanoyl-sn-glycerol 3-phosphate + Palmitoyl-ACP (n-C16:0ACP) -> acyl carrier protein + 1,2-dihexadecanoyl-sn-glycerol 3-phosphate  (cytosol)
   Genes: BE82_RS06770 or WP_000965722.1

62. Lysophospholipase L1 (2-acylglycerophosphotidate, n-C16:0), EC 3.1.1.5
   1-hexadecanoyl-sn-glycerol 3-phosphate + H2O -> Glycerol 3-phosphate + H+ + Hexadecanoate (n-C16:0)  (cytosol)
   Genes: BE82_RS02775 or WP_000487670.1

63. glycerol-3-phosphate acyltransferase (C16:1), EC 2.3.1.15
   Glycerol 3-phosphate + cis-hexadec-9-enoyl-[acyl-carrier protein] (n-C16:1) -> 1-hexadec-9-enoyl-sn-glycerol 3-phosphate + acyl carrier protein  (cytosol)
   Genes: (WP_001272796.1 or BE82_RS01775) or (BE82_RS16200 and BE82_RS06585)

64. 1-hexadec-7-enoyl-sn-glycerol 3-phosphate O-acyltransferase (n-C16:1), EC 2.3.1.51
   1-hexadec-9-enoyl-sn-glycerol 3-phosphate + cis-hexadec-9-enoyl-[acyl-carrier protein] (n-C16:1) -> acyl carrier protein + 1,2-dihexadec-9-enoyl-sn-glycerol 3-phosphate  (cytosol)
   Genes: WP_000965722.1 or BE82_RS06770

65. CDP-diacylglycerol synthetase (n-C16:1), EC 2.7.7.41
   CTP + H+ + 1,2-dihexadec-9-enoyl-sn-glycerol 3-phosphate -> CDP-1,2-dihexadec-9-enoylglycerol + Diphosphate  (cytosol)
   Genes: BE82_RS20475 or BE82_RS14605 or WP_000922446.1

66. CDP-Diacylglycerol pyrophostatase (n-C16:1), EC 3.6.1.26
   CDP-1,2-dihexadec-9-enoylglycerol + H2O -> CMP + 2 H+ + 1,2-dihexadec-9-enoyl-sn-glycerol 3-phosphate  (cytosol)
   Genes: BE82_RS02345 or WP_001326656.1

67. Phosphatidylglycerol synthase (n-C16:1), EC 2.7.8.5
   CDP-1,2-dihexadec-9-enoylglycerol + Glycerol 3-phosphate -> CMP + H+ + Phosphatidylglycerophosphate (dihexadec-9-enoyl, n-C16:1)  (cytosol)
   Genes: BE82_RS12485 or WP_001160187.1 or BE82_RS14610

68. phosphatidylglycerol phosphate phosphatase (n-C16:1), EC 3.1.3.27
   H2O + Phosphatidylglycerophosphate (dihexadec-9-enoyl, n-C16:1) -> Phosphatidylglycerol (dihexadec-9-enoyl, n-C16:1) + phosphate  (cytosol)
   Genes: (WP_000154044.1 or BE82_RS19385) or (BE82_RS15080 or WP_001256538.1)

69. Phosphatidylserine syntase (n-C16:1), EC 2.7.8.8
   CDP-1,2-dihexadec-9-enoylglycerol + L-serine -> CMP + H+ + phosphatidylserine (dihexadec-9-enoyl, n-C16:1)  (cytosol)
   Genes: BE82_RS08970

70. Phosphatidylserine decarboxylase (n-C16:1), EC 4.1.1.65
   H+ + phosphatidylserine (dihexadec-9-enoyl, n-C16:1) -> CO2 + phosphatidylethanolamine (dihexadec-9enoyl, n-C16:1)  (cytosol)
   Genes: BE82_RS01170

71. Lysophospholipase L1 (2-acylglycerophosphotidate, n-C16:1), EC 3.1.1.5
   1-hexadec-9-enoyl-sn-glycerol 3-phosphate + H2O -> Glycerol 3-phosphate + H+ + Hexadecenoate (n-C16:1)  (cytosol)
   Genes: BE82_RS02775 or WP_000487670.1

72. glycerol-3-phosphate acyltransferase (C18:0), EC 2.3.1.15
   Glycerol 3-phosphate + Octadecanoyl-ACP (n-C18:0ACP) -> 1-octadecanoyl-sn-glycerol 3-phosphate + acyl carrier protein  (cytosol)
   Genes: (BE82_RS01775 or WP_001272796.1) or (BE82_RS06585 and BE82_RS16200)

73. stearoyl-1-acylglycerol-3-phosphate O-acyltransferase, EC 2.3.1.51
   1-octadecanoyl-sn-glycerol 3-phosphate + Stearoyl-CoA (n-C18:0CoA) -> CoA + 1,2-dioctadecanoyl-sn-glycerol 3-phosphate  (cytosol)
   Genes: BE82_RS06770 or WP_000965722.1

74. CDP-diacylglycerol synthetase (n-C18:0), EC 2.7.7.41
   CTP + H+ + 1,2-dioctadecanoyl-sn-glycerol 3-phosphate -> CDP-1,2-dioctadecanoylglycerol + Diphosphate  (cytosol)
   Genes: BE82_RS14605 or WP_000922446.1 or BE82_RS20475

75. CDP-Diacylglycerol pyrophostatase (n-C18:0), EC 3.6.1.26
   CDP-1,2-dioctadecanoylglycerol + H2O -> CMP + 2 H+ + 1,2-dioctadecanoyl-sn-glycerol 3-phosphate  (cytosol)
   Genes: WP_001326656.1 or BE82_RS02345

76. Phosphatidylglycerol synthase (n-C18:0), EC 2.7.8.5
   CDP-1,2-dioctadecanoylglycerol + Glycerol 3-phosphate -> CMP + H+ + Phosphatidylglycerophosphate (dioctadecanoyl, n-C18:0)  (cytosol)
   Genes: BE82_RS14610 or WP_001160187.1 or BE82_RS12485

77. phosphatidylglycerol phosphate phosphatase (n-C18:0), EC 3.1.3.27
   H2O + Phosphatidylglycerophosphate (dioctadecanoyl, n-C18:0) -> Phosphatidylglycerol (dioctadecanoyl, n-C18:0) + phosphate  (cytosol)
   Genes: (BE82_RS19385 or WP_000154044.1) or (WP_001256538.1 or BE82_RS15080)

78. Phosphatidylserine syntase (n-C18:0), EC 2.7.8.8
   CDP-1,2-dioctadecanoylglycerol + L-serine -> CMP + H+ + phosphatidylserine (dioctadecanoyl, n-C18:0)  (cytosol)
   Genes: BE82_RS08970

79. Phosphatidylserine decarboxylase (n-C18:0), EC 4.1.1.65
   H+ + phosphatidylserine (dioctadecanoyl, n-C18:0) -> CO2 + phosphatidylethanolamine (dioctadecanoyl, n-C18:0)  (cytosol)
   Genes: BE82_RS01170

80. 1-octadecanoyl-sn-glycerol 3-phosphate O-acyltransferase (n-C18:0), EC 2.3.1.51
   1-octadecanoyl-sn-glycerol 3-phosphate + Octadecanoyl-ACP (n-C18:0ACP) -> acyl carrier protein + 1,2-dioctadecanoyl-sn-glycerol 3-phosphate  (cytosol)
   Genes: BE82_RS06770 or WP_000965722.1

81. Lysophospholipase L1 (2-acylglycerophosphotidate, n-C18:0), EC 3.1.1.5
   1-octadecanoyl-sn-glycerol 3-phosphate + H2O -> Glycerol 3-phosphate + H+ + octadecanoate (n-C18:0)  (cytosol)
   Genes: WP_000487670.1 or BE82_RS02775

82. glycerol-3-phosphate acyltransferase (C18:1), EC 2.3.1.15
   Glycerol 3-phosphate + cis-octadec-11-enoyl-[acyl-carrier protein] (n-C18:1) -> 1-octadec-11-enoyl-sn-glycerol 3-phosphate + acyl carrier protein  (cytosol)
   Genes: (BE82_RS01775 or WP_001272796.1) or (BE82_RS06585 and BE82_RS16200)

83. 1-octadec-7-enoyl-sn-glycerol 3-phosphate O-acyltransferase (n-C18:1), EC 2.3.1.51
   1-octadec-11-enoyl-sn-glycerol 3-phosphate + cis-octadec-11-enoyl-[acyl-carrier protein] (n-C18:1) -> acyl carrier protein + 1,2-dioctadec-11-enoyl-sn-glycerol 3-phosphate  (cytosol)
   Genes: WP_000965722.1 or BE82_RS06770

84. CDP-diacylglycerol synthetase (n-C18:1), EC 2.7.7.41
   CTP + H+ + 1,2-dioctadec-11-enoyl-sn-glycerol 3-phosphate -> CDP-1,2-dioctadec-11-enoylglycerol + Diphosphate  (cytosol)
   Genes: WP_000922446.1 or BE82_RS14605 or BE82_RS20475

85. CDP-Diacylglycerol pyrophostatase (n-C18:1), EC 3.6.1.26
   CDP-1,2-dioctadec-11-enoylglycerol + H2O -> CMP + 2 H+ + 1,2-dioctadec-11-enoyl-sn-glycerol 3-phosphate  (cytosol)
   Genes: BE82_RS02345 or WP_001326656.1

86. Phosphatidylglycerol synthase (n-C18:1), EC 2.7.8.5
   CDP-1,2-dioctadec-11-enoylglycerol + Glycerol 3-phosphate -> CMP + H+ + Phosphatidylglycerophosphate (dioctadec-11-enoyl, n-C18:1)  (cytosol)
   Genes: BE82_RS12485 or BE82_RS14610 or WP_001160187.1

87. phosphatidylglycerol phosphate phosphatase (n-C18:1), EC 3.1.3.27
   H2O + Phosphatidylglycerophosphate (dioctadec-11-enoyl, n-C18:1) -> Phosphatidylglycerol (dioctadec-11-enoyl, n-C18:1) + phosphate  (cytosol)
   Genes: (BE82_RS19385 or WP_000154044.1) or (WP_001256538.1 or BE82_RS15080)

88. Phosphatidylserine syntase (n-C18:1), EC 2.7.8.8
   CDP-1,2-dioctadec-11-enoylglycerol + L-serine -> CMP + H+ + phosphatidylserine (dioctadec-11-enoyl, n-C18:1)  (cytosol)
   Genes: BE82_RS08970

89. Phosphatidylserine decarboxylase (n-C18:1), EC 4.1.1.65
   H+ + phosphatidylserine (dioctadec-11-enoyl, n-C18:1) -> CO2 + phosphatidylethanolamine (dioctadec-11-enoyl, n-C18:1)  (cytosol)
   Genes: BE82_RS01170

90. Lysophospholipase L1 (2-acylglycerophosphotidate, n-C18:1), EC 3.1.1.5
   1-octadec-11-enoyl-sn-glycerol 3-phosphate + H2O -> Glycerol 3-phosphate + H+ + octadecenoate (n-C18:1)  (cytosol)
   Genes: BE82_RS02775 or WP_000487670.1

91. anteisopentadecanoyl-glycerol-3-phosphate O-acyltransferase, EC 2.3.1.15
   fa4coa,Anteiso-C15:0 CoA Anteisopentadecanoyl-CoA + Glycerol 3-phosphate + H+ -> 1-anteisopentadecanoyl-sn-glycerol 3-phosphate (12-methyl-tetradecanoyl, anteiso-C15) + CoA  (cytosol)
   Genes: (WP_001272796.1 or BE82_RS01775) or (BE82_RS06585 and BE82_RS16200)

92. anteisopentadecanoyl-1-acylglycerol-3-phosphate O-acyltransferase, EC 2.3.1.51
   1-anteisopentadecanoyl-sn-glycerol 3-phosphate (12-methyl-tetradecanoyl, anteiso-C15) + fa4coa,Anteiso-C15:0 CoA Anteisopentadecanoyl-CoA -> CoA + H+ + 1,2-dianteisopentadecanoyl-sn-glycerol 3-phosphate (12-methyl-tetradecanoyl, anteiso-C15)  (cytosol)
   Genes: WP_000965722.1 or BE82_RS06770

93. anteisopentadecanoyl-phosphatidate cytidylyltransferase, EC 2.7.7.41
   CTP + H+ + 1,2-dianteisopentadecanoyl-sn-glycerol 3-phosphate (12-methyl-tetradecanoyl, anteiso-C15) -> CDP-1,2-dianteisopentadecanoylglycerol (12-methyl-tetradecanoyl, anteiso-C15) + Diphosphate  (cytosol)
   Genes: BE82_RS20475 or WP_000922446.1 or BE82_RS14605

94. anteisopentadecanoyl-CDPdiacylglycerolsn-glycerol-3-phosphate 3-phosphatidyltransferase, EC 2.7.8.5
   CDP-1,2-dianteisopentadecanoylglycerol (12-methyl-tetradecanoyl, anteiso-C15) + Glycerol 3-phosphate -> CMP + H+ + Phosphatidylglycerophosphate (12-methyl-tetradecanoyl, anteiso-C15)  (cytosol)
   Genes: WP_001160187.1 or BE82_RS14610 or BE82_RS12485

95. anteisopentadecanoyl-Phosphatidylglycerophosphate phosphohydrolase, EC 3.1.3.27
   H2O + Phosphatidylglycerophosphate (12-methyl-tetradecanoyl, anteiso-C15) -> Phosphatidylglycerol (12-methyl-tetradecanoyl, anteiso-C15) + phosphate  (cytosol)
   Genes: (WP_000154044.1 or BE82_RS19385) or (WP_001256538.1 or BE82_RS15080)

96. anteisopentadecanoyl-CDPdiacylglycerol-serine O-phosphatidyltransferase, EC 2.7.8.8
   CDP-1,2-dianteisopentadecanoylglycerol (12-methyl-tetradecanoyl, anteiso-C15) + L-serine -> CMP + H+ + Phosphatidylserine (12-methyl-tetradecanoyl, anteiso-C15)  (cytosol)
   Genes: BE82_RS08970

97. anteisopentadecanoyl-phosphatidylserine decarboxylase, EC 4.1.1.65
   H+ + Phosphatidylserine (12-methyl-tetradecanoyl, anteiso-C15) -> CO2 + Phosphatidylethanolamine (12-methyl-tetradecanoyl, anteiso-C15)  (cytosol)
   Genes: BE82_RS01170

98. anteisoheptadecanoyl-glycerol-3-phosphate O-acyltransferase, EC 2.3.1.15
   fa12coa,Anteiso-C17:0 CoA Anteisoheptadecanoyl-CoA + Glycerol 3-phosphate -> 1-anteisoheptadecanoyl-sn-glycerol 3-phosphate (14-methyl-hexadecanoyl, anteiso-C17) + CoA  (cytosol)
   Genes: (BE82_RS01775 or WP_001272796.1) or (BE82_RS16200 and BE82_RS06585)

99. anteisoheptadecanoyl-1-acylglycerol-3-phosphate O-acyltransferase, EC 2.3.1.51
   1-anteisoheptadecanoyl-sn-glycerol 3-phosphate (14-methyl-hexadecanoyl, anteiso-C17) + fa12coa,Anteiso-C17:0 CoA Anteisoheptadecanoyl-CoA -> CoA + 1,2-dianteisoheptadecanoyl-sn-glycerol 3-phosphate (14-methyl-hexadecanoyl, anteiso-C17)  (cytosol)
   Genes: WP_000965722.1 or BE82_RS06770

100. anteisoheptadecanoyl-phosphatidate cytidylyltransferase, EC 2.7.7.41
   CTP + H+ + 1,2-dianteisoheptadecanoyl-sn-glycerol 3-phosphate (14-methyl-hexadecanoyl, anteiso-C17) -> CDP-1,2-dianteisoheptadecanoylglycerol (14-methyl-hexadecanoyl, anteiso-C17) + Diphosphate  (cytosol)
   Genes: BE82_RS20475 or WP_000922446.1 or BE82_RS14605

101. anteisoheptadecanoyl-CDPdiacylglycerolsn-glycerol-3-phosphate 3-phosphatidyltransferase, EC 2.7.8.5
   CDP-1,2-dianteisoheptadecanoylglycerol (14-methyl-hexadecanoyl, anteiso-C17) + Glycerol 3-phosphate -> CMP + H+ + Phosphatidylglycerophosphate (14-methyl-hexadecanoyl, anteiso-C17)  (cytosol)
   Genes: BE82_RS14610 or WP_001160187.1 or BE82_RS12485

102. anteisoheptadecanoyl-Phosphatidylglycerophosphate phosphohydrolase, EC 3.1.3.27
   H2O + Phosphatidylglycerophosphate (14-methyl-hexadecanoyl, anteiso-C17) -> Phosphatidylglycerol (14-methyl-hexadecanoyl, anteiso-C17) + phosphate  (cytosol)
   Genes: (WP_000154044.1 or BE82_RS19385) or (BE82_RS15080 or WP_001256538.1)

103. anteisoheptadecanoyl-CDPdiacylglycerol-serine O-phosphatidyltransferase, EC 2.7.8.8
   CDP-1,2-dianteisoheptadecanoylglycerol (14-methyl-hexadecanoyl, anteiso-C17) + L-serine -> CMP + H+ + Phosphatidylserine (14-methyl-hexadecanoyl, anteiso-C17)  (cytosol)
   Genes: BE82_RS08970

104. anteisoheptadecanoyl-phosphatidylserine decarboxylase, EC 4.1.1.65
   H+ + Phosphatidylserine (14-methyl-hexadecanoyl, anteiso-C17) -> CO2 + Phosphatidylethanolamine (14-methyl-hexadecanoyl, anteiso-C17)  (cytosol)
   Genes: BE82_RS01170

Subsystem: Glycerophospholipid metabolism